D-Arginine and D-ornithine metabolism in Bacillus thuringiensis MC28
Subsystem of Path2Models BMID000000142330, a genome-scale metabolic model of Bacillus thuringiensis MC28. It holds 3 reactions and 2 genes.
The model assigns no subsystems; reactions are grouped by the KEGG pathway of their KEGG reaction, so a group may be only a fragment of its pathway. Arrows are two-way because the pipeline did not curate directions.

1. D-Arginine:2-oxoglutarate aminotransferase, EC 2.6.1.21
   D-argininium(1+) + a 2-oxocarboxylate <-> 5-guanidino-2-oxopentanoate + a D-amino acid  (intracellular)
   Genes: MC28_1430 or MC28_4467

2. D-Ornithine:2-oxoglutarate aminotransferase, EC 2.6.1.21
   D-ornithinium(1+) + a 2-oxocarboxylate <-> 5-amino-2-oxopentanoic acid zwitterion + a D-amino acid  (intracellular)
   Genes: MC28_1430 or MC28_4467

3. D-Ornithine:oxygen oxidoreductase (deaminating), EC 1.4.3.3
   NH4(+) + 5-amino-2-oxopentanoic acid zwitterion + hydrogen peroxide <-> D-ornithinium(1+) + H2O + dioxygen  (intracellular)
   Genes: MC28_1430 or MC28_4467